Amino acid metabolism: Valine, Leucine and Isoleucine biosynthesis in an organism or community that the file does not name
Subsystem of SRR9220731.asm1 (Gibbons-Lab/2021_microbiome_course_data), a genome-scale metabolic model of an organism or community that the file does not name. It holds 3 reactions and 3 genes.
The model file names no subsystems; reactions are grouped by the subsystem or pathway that their identifiers have in BiGG, VMH, KEGG or MetaCyc, so a group may be only a fragment of its pathway.

reaction | equation | compartment | EC | gene rule | PMID
ACLSb: Acetolactate synthase (step 2) | 2-(alpha-Hydroxyethyl)thiamine diphosphate + Pyruvate → (S)-2-Acetolactate + Thiamine diphosphate | cytosol | - | k141_65_131 or k141_65_132 | -
KARI_1: Ketol-acid reductoisomerase | (S)-2-Aceto-2-hydroxybutanoate → (R)-3-Hydroxy-3-methyl-2-oxopentanoate | cytosol | - | k141_40_10 | -
KARI_23dhmp_1: Ketol-acid reductoisomerase, (R)-2,3-Dihydroxy-3-methylpentanoate forming | (R)-3-Hydroxy-3-methyl-2-oxopentanoate + H+ + NADPH → (R)-2,3-Dihydroxy-3-methylpentanoate + NADP+ | cytosol | - | k141_40_10 | -

Genes: k141_65_131, k141_65_132, k141_40_10